The Consensus Genome-Scale Metabolic Model of Yeast (sys-bio/temp-biomodels): Arginine and proline metabolism
Organism: Saccharomyces cerevisiae S288C
27 reactions and 19 genes.
The model file names no subsystems; reactions are grouped by the subsystem or pathway that their identifiers have in BiGG, VMH, KEGG or MetaCyc, so a group may be only a fragment of its pathway.

reaction | equation | compartment | EC | gene rule | PMID
amidase | 4-guanidinobutanamide + H2O => 4-guanidinobutanoic acid + ammonium | cytoplasm | 6.3.5.7 | AMD2 or HER2 | -
Aminobutyraldehyde dehydrogenase | 4-aminobutanal + H2O + NAD => gamma-aminobutyrate + 2 H+ + NADH | mitochondrion | 1.2.1.5 | ALD4 | -
L-1-pyrroline-3-hydroxy-5-carboxylate dehydrogenase | 1-pyrroline-3-hydroxy-5-carboxylic acid + 2 H2O + NAD <=> erythro-4-hydroxy-L-glutamic acid + H+ + NADH | mitochondrion | 1.2.1.88 | PUT2 | -
L-4-hydroxyglutamate semialdehyde dehydrogenase | H2O + L-4-hydroxyglutamic semialdehyde + NAD <=> erythro-4-hydroxy-L-glutamic acid + 2 H+ + NADH | mitochondrion | 1.2.1.88 | PUT2 | -
L-hydroxyproline reductase (NADP) | 1-pyrroline-3-hydroxy-5-carboxylic acid + 2 H+ + NADPH => NADP(+) + trans-4-hydroxy-L-proline | cytoplasm | 1.5.1.2 | PRO3 | -
4-Aminobutyraldehyde:NAD+ oxidoreductase | 4-aminobutanal + H2O + NADP(+) <=> gamma-aminobutyrate + 2 H+ + NADPH | cytoplasm | 1.2.1.3 | HFD1 | -
N-acteylglutamate synthase | acetyl-CoA + L-glutamate <=> CoA + H+ + N-acetyl-L-glutamate | mitochondrion | 2.3.1.1, 2.3.1.35 | ARG2 or ARG7 | -
acetylglutamate kinase | ATP + N-acetyl-L-glutamate => ADP + N-acetyl-L-gamma-glutamyl phosphate | mitochondrion | 1.2.1.38, 2.7.2.8 | ARG56 | -
N-acetyl-g-glutamyl-phosphate reductase | H+ + N-acetyl-L-gamma-glutamyl phosphate + NADPH => 2-acetamido-5-oxopentanoate + NADP(+) + phosphate | mitochondrion | 1.2.1.38, 2.7.2.8 | ARG56 | -
acteylornithine transaminase | 2-acetamido-5-oxopentanoate + L-glutamate => 2-oxoglutarate + N(2)-acetyl-L-ornithine | mitochondrion | 2.6.1.11 | ARG8 | -
ornithine transacetylase | L-glutamate + N(2)-acetyl-L-ornithine => N-acetyl-L-glutamate + ornithine | mitochondrion | 2.3.1.1, 2.3.1.35 | ARG7 | -
poylamine oxidase | H2O + oxygen + spermine => 3-aminopropanal + hydrogen peroxide + spermidine | cytoplasm | 1.5.3.17 | FMS1 | -
proline oxidase (NAD) | FAD + L-proline => 1-pyrroline-5-carboxylate + FADH2 | mitochondrion | 1.5.5.2 | PUT1 | -
4-aminobutanal:NAD+ 1-oxidoreductase; 4-aminobutyraldehyde:NAD+ oxidoreductase | 4-aminobutanal + H2O + NAD => gamma-aminobutyrate + 2 H+ + NADH | cytoplasm | 1.2.1.3 | HFD1 | -
N4-Acetylaminobutanal:NAD+ oxidoreductase | H2O + NAD + N4-Acetylaminobutanal <=> 2 H+ + NADH + 4-Acetamidobutanoate | cytoplasm | 1.2.1.3 | HFD1 | -
R07420 | N-phosphocreatine => phosphate + creatinine | cytoplasm | - | - | -
ATP:L-arginine Nomega-phosphotransferase | ADP + H+ + N(omega)-phospho-L-arginine <=> ATP + L-arginine | cytoplasm | 2.7.3.3 | - | -
arginase | H2O + L-arginine => ornithine + urea | cytoplasm | 3.5.3.1 | CAR1 | -
ornithine carbamoyltransferase | carbamoyl phosphate + ornithine => H+ + L-citrulline + phosphate | cytoplasm | 2.1.3.3 | ARG3 | -
ornithine decarboxylase | H+ + ornithine => CO2 + putrescine | cytoplasm | 4.1.1.17 | SPE1 | -
ornithine transaminase | 2-oxoglutarate + ornithine => L-glutamate + L-glutamic 5-semialdehyde | cytoplasm | 2.6.1.13 | CAR2 | -
glutamate 5-kinase | ATP + L-glutamate => ADP + L-gamma-glutamyl phosphate | cytoplasm | 2.7.2.11 | PRO1 | -
glutamate-5-semialdehyde dehydrogenase | H+ + L-gamma-glutamyl phosphate + NADPH => L-glutamic 5-semialdehyde + NADP(+) + phosphate | cytoplasm | 1.2.1.41 | PRO2 | -
L-glutamate 5-semialdehyde dehydratase | L-glutamic 5-semialdehyde <=> 1-pyrroline-5-carboxylate + H+ + H2O | cytoplasm | - | - | -
pyrroline-5-carboxylate reductase | 1-pyrroline-5-carboxylate + 2 H+ + NADPH => L-proline + NADP(+) | cytoplasm | 1.5.1.2 | PRO3 | -
urea carboxylase | ATP + bicarbonate + urea => ADP + H+ + phosphate + urea-1-carboxylic acid | cytoplasm | 3.5.1.54, 6.3.4.6 | DUR12 | -
allophanate hydrolase | 3 H+ + H2O + urea-1-carboxylic acid => 2 ammonium + 2 CO2 | cytoplasm | 3.5.1.54, 6.3.4.6 | DUR12 | -